Glyoxylate and dicarboxylate metabolism in Francisella tularensis subsp. novicida
Subsystem of 264.27 (emmamglass/PATHGENN), a genome-scale metabolic model of Francisella tularensis subsp. novicida. It holds 7 reactions and 18 genes.
The model file names no subsystems; reactions are grouped by the subsystem or pathway that their identifiers have in BiGG, VMH, KEGG or MetaCyc, so a group may be only a fragment of its pathway.
The model names genes by KEGG entries, such as fcf:FNFX1_0909. These are probably homologs, not this organism's own genes.

reaction | equation | compartment | EC | gene rule | PMID
rxn18964_c: 2-Keto-4-Hydroxyglutaric Aldolase | 4-Hydroxy-2-oxoglutarate <-> Pyruvate + Glyoxalate | cytosol | 4.1.3.16, 4.1.3.42 | fcf:FNFX1_0909 | -
rxn31785_c: Glycolaldehyde Dehydrogenase | Glycolaldehyde + H2O + NAD -> Glycolate + NADH + 2 H+ | cytosol | 1.2.1.21 | oce:GU3_06810 | -
rxn34231_c: (S)-2-Hydroxy-Acid Oxidase | O2 + Glycolate -> H2O2 + Glyoxalate | cytosol | 1.1.3.15 | ftc:DA46_2022 or nfn:NFRAN_1443 or ftq:RO31_0587 | -
rxn35247_c: Phosphoglycolate Phosphatase, Glyoxysomal | 2-Phosphoglycolate + H2O -> Phosphate + Glycolate | cytosol | 3.1.3.18 | ftn:FTN_0582 | -
rxn32194_c: Formyltetrahydrofolate Hydrolase | H2O + 10-Formyltetrahydrofolate <-> Formate + H+ + Tetrahydrofolate | cytosol | 3.5.1.10 | fcf:FNFX1_0623 | -
rxn33328_c: Nad+ Oxidoreductase | NAD + Formate -> NADH + CO2 | cytosol | 1.17.1.9, 1.2.1.2 | ftl:FTL_0127 or hth:HTH_1680 or ftn:FTN_1719 | -
rxn19763_c: Aminomethyltransferase | Glycine + Tetrahydrofolate + NAD <-> NH3 + 5-10-Methylenetetrahydrofolate + NADH + CO2 | cytosol | 1.4.4.2, 1.8.1.4, 2.1.2.10 | ftd:AS84_1013 or ftl:FTL_0478 or ftn:FTN_1194 or bsed:DN745_17140 or ftd:AS84_179 or stj:SALIVA_0696 or ftn:FTN_0507 or fcf:FNFX1_0493 | -

Genes: fcf:FNFX1_0909, ftd:AS84_1013, ftl:FTL_0478, ftn:FTN_1194, bsed:DN745_17140, ftd:AS84_179, stj:SALIVA_0696, ftn:FTN_0507, fcf:FNFX1_0493, ftl:FTL_0127, hth:HTH_1680, ftn:FTN_1719, oce:GU3_06810, ftc:DA46_2022, nfn:NFRAN_1443, ftq:RO31_0587, ftn:FTN_0582, fcf:FNFX1_0623